143387.63 (emmamglass/PATHGENN): Ubiquinone and other terpenoid-quinone biosynthesis
Organism: Fusobacterium necrophorum subsp. funduliforme
13 reactions and 12 genes.
The model file names no subsystems; reactions are grouped by the subsystem or pathway that their identifiers have in BiGG, VMH, KEGG or MetaCyc, so a group may be only a fragment of its pathway.
Identifiers like fnf:BSQ88_03895 are KEGG genes, often of other species, which seem to stand in for this genome's matching genes.

- 2-Oxoglutarate + L-Tyrosine ⇌ L-Glutamate + p-hydroxyphenylpyruvate in the cytosol. Tyrosine Transaminase (EC 2.6.1.1, 2.6.1.5, 2.6.1.57), encoded by fnf:BSQ88_03895 or mdv:C5Q96_00430 or fnf:BSQ88_03345.
- 4-Hydroxybenzoyl-CoA + H2O → 4-Hydroxybenzoate + CoA + H+ in the cytosol. 4-Hydroxybenzoyl-CoA hydrolase (EC 3.1.2.23), encoded by emo:DM558_14475.
- Pyruvate + 4-Hydroxybenzoate → Chorismate in the cytosol. chorismate pyruvate-lyase (4-hydroxybenzoate-forming) (EC 4.1.3.40), no gene assigned.
- 2-Polyprenyl-6-methoxy-1,4-benzoquinone + S-Adenosyl-L-methionine ⇌ 2-Polyprenyl-3-methyl-6-methoxy-1,4-benzoquinone + S-Adenosyl-homocysteine + H+ in the cytosol. R08774 (EC 2.1.1.201), encoded by krh:KRH_14350 or psub:Pelsub_P1928.
- 2dmmq7 + S-Adenosyl-L-methionine ⇌ S-Adenosyl-homocysteine + H+ + mql7 in the cytosol. S-Adenosyl-L-Methione:Demethylmenaquinone Methyltransferase (EC 2.1.1.163), encoded by krh:KRH_14350 or psub:Pelsub_P1928.
- Demethylmenaquinol + S-Adenosyl-L-methionine ⇌ S-Adenosyl-homocysteine + H+ + Menaquinol in the cytosol. S-adenosyl-L-methione:demethylmenaquinol methyltransferase (EC 2.1.1.163), encoded by krh:KRH_14350 or psub:Pelsub_P1928.
- 2-Octaprenyl-3-methyl-5-hydroxy-6-methoxy-1,4-benzoquinone + S-Adenosyl-L-methionine ⇌ Ubiquinone-8 + S-Adenosyl-homocysteine + 3 H+ in the cytosol. R05614 (EC 2.1.1.64), encoded by wfu:AXE80_12400 or ped:ING2D1G_0331 or bhan:CGC63_11090 or blau:DQQ01_10870.
- 2-Octaprenyl-6-hydroxyphenol + S-Adenosyl-L-methionine ⇌ 2-Octaprenyl-6-methoxyphenol + S-Adenosyl-homocysteine + H+ in the cytosol. S-Adenosyl-L-Methionine:3-(All-Trans-Octaprenyl)Benzene-1,2-Diol 2-O-Methyltransferase (EC 2.1.1.222), encoded by wfu:AXE80_12400 or ped:ING2D1G_0331 or bhan:CGC63_11090 or blau:DQQ01_10870.
- 3-Polyprenylcatechol + S-Adenosyl-L-methionine ⇌ 2-Polyprenyl-6-methoxyphenol + S-Adenosyl-homocysteine + H+ in the cytosol. S-Adenosyl-L-Methionine:3-Polyprenylcatechol 1-O-Methyltransferase; (EC 2.1.1.-, 2.1.1.222), encoded by wfu:AXE80_12400 or ped:ING2D1G_0331 or bhan:CGC63_11090 or blau:DQQ01_10870.
- 2-Polyprenyl-3-methyl-5-hydroxy-6-methoxy-1,4-benzoquinone + S-Adenosyl-L-methionine ⇌ S-Adenosyl-homocysteine + Q in the cytosol. R08781 (EC 2.1.1.114, 2.1.1.64), encoded by wfu:AXE80_12400 or ped:ING2D1G_0331 or bhan:CGC63_11090 or blau:DQQ01_10870.
- mql7 + NADH + H+ ⇌ Menaquinol + NAD in the cytosol. Nadh:Menaquinone Oxidoreductase (EC 1.6.5.2), encoded by dat:HRM2_16600 or dwd:DSCW_49790.
- 2-Octaprenyl-6-methoxy-1,4-benzoquinone + S-Adenosyl-L-methionine → 2-Octaprenyl-3-methyl-6-methoxy-1,4-benzoquinone + S-Adenosyl-homocysteine + H+ in the cytosol. rxn03397_c (EC 2.1.1.201), encoded by krh:KRH_14350 or psub:Pelsub_P1928.
- Demethylphylloquinone + S-Adenosyl-L-methionine → Vitamin K1 + S-Adenosyl-homocysteine + H+ in the cytosol. rxn04674 (EC 2.1.1.163), encoded by krh:KRH_14350 or psub:Pelsub_P1928.